colanic acid building blocks biosynthesis in an organism or community that the file does not name
Subsystem of Model Exported from COBRA Toolbox (duartetorreserick/Genome-scale_metabolic_reconstruction), a genome-scale metabolic model of an organism or community that the file does not name. It holds 6 reactions and 11 genes.
The model file names no subsystems; reactions are grouped by the subsystem or pathway that their identifiers have in BiGG, VMH, KEGG or MetaCyc, so a group may be only a fragment of its pathway.

1. D-mannose-6-phosphate aldose-ketose-isomerase (MANNPISOM-RXN), EC 5.3.1.8
   D-mannopyranose 6-phosphate <-> beta-D-fructofuranose 6-phosphate  (cytosol)
   Genes: G_PHVUL.008G006200 [PHVUL.008G006200]

2. alpha-D-Glucose 1-phosphate 1,6-phosphomutase (PHOSPHOGLUCMUT-RXN), EC 5.4.2.2
   alpha-D-glucopyranose 1-phosphate <-> D-glucopyranose 6-phosphate  (cytosol)
   Genes: G_PHVUL.002G096000 [PHVUL.002G096000] or G_PHVUL.002G318400 [PHVUL.002G318400] or G_PHVUL.007G094900 [PHVUL.007G094900] or G_PHVUL.007G064900 [PHVUL.007G064900]

3. UTP:alpha-D-glucose-1-phosphate uridylyltransferase (GLUC1PURIDYLTRANS-RXN), EC 2.7.7.64, 2.7.7.9
   H+ + alpha-D-glucopyranose 1-phosphate + UTP -> diphosphate + UDP-alpha-D-glucose  (cytosol)
   Genes: G_PHVUL.009G117800 [PHVUL.009G117800] or G_PHVUL.008G240600 [PHVUL.008G240600] or G_PHVUL.001G244900 [PHVUL.001G244900] or G_PHVUL.009G130500 [PHVUL.009G130500]

4. rxn04865 (FCLEPIM-RXN)
   GDP-4-dehydro-alpha-D-rhamnose -> GDP-4-dehydro-6-deoxy-beta-L-galactose  (cytosol)
   Genes: G_PHVUL.008G090200 [PHVUL.008G090200]

5. FCLREDUCT-RXN
   H+ + NADPH + GDP-4-dehydro-6-deoxy-beta-L-galactose -> NADP+ + GDP-beta-L-fucose  (cytosol)
   Genes: G_PHVUL.008G090200 [PHVUL.008G090200]

6. D-Mannose 6-phosphate 1,6-phosphomutase (PHOSMANMUT-RXN), EC 5.4.2.8
   D-mannopyranose 6-phosphate -> alpha-D-mannose 1-phosphate  (cytosol)
   Genes: G_PHVUL.008G068100 [PHVUL.008G068100] or G_PHVUL.007G094900 [PHVUL.007G094900] or G_PHVUL.002G096000 [PHVUL.002G096000]

Genes: G_PHVUL.008G006200, G_PHVUL.002G096000, G_PHVUL.002G318400, G_PHVUL.007G094900, G_PHVUL.007G064900, G_PHVUL.009G117800, G_PHVUL.008G240600, G_PHVUL.001G244900, G_PHVUL.009G130500, G_PHVUL.008G090200, G_PHVUL.008G068100